121114_Recon2betaRecon (opencobra/cobratoolbox): Arginine and Proline Metabolism
Organism: Homo sapiens
41 reactions and 47 genes.

- proton + S-Adenosyl-L-methionine → CO2 + S-Adenosylmethioninamine in the cytosol. adenosylmethionine decarboxylase (EC 4.1.1.50), encoded by AMD1. PMID 2460457.
- proton + L-argininium(1+) → CO2 + agmatinium(2+) in the mitochondrion. arginine decarboxylase (m) (EC 4.1.1.19), encoded by AZIN2. PMID 14752610.
- H2O + agmatinium(2+) → 1,4-butanediammonium + Urea in the mitochondrion. agmatinase (m) (EC 3.5.3.11), encoded by AGMAT. PMID 11804860, 11914032, 15028567, 15465778.
- O2 + H2O + D-argininium(1+) → Hydrogen peroxide + Ammonium + 5-guanidino-2-oxopentanoic acid in the peroxisome. D-arginine oxidase, perixosomal (EC 1.4.3.3), encoded by DAO. PMID 8103425, 9153402.
- O2 + H2O + D-ornithinium(1+) → Hydrogen peroxide + Ammonium + 5-amino-2-oxopentanoic acid in the peroxisome. D-ornithine oxidase, perixosomal (EC 1.4.3.3), encoded by DAO. PMID 8103425, 9153402.
- O2 + D-proline → proton + Hydrogen peroxide + 1-pyrroline-2-carboxylate in the peroxisome. D-proline oxidase, perixosomal (EC 1.4.3.3), encoded by DAO. PMID 16141519. MM. rat brain activity, presumed to be in mammalians
- L-Glutamate 5-semialdehyde ⇌ proton + H2O + 1-Pyrroline-5-carboxylate in the mitochondrion. L-glutamate 5-semialdehyde dehydratase, reversible, mitochondrial, no gene assigned. spontaneous reaction NCD
- 2 proton + Nicotinamide adenine dinucleotide phosphate - reduced + 1-Pyrroline-5-carboxylate → Nicotinamide adenine dinucleotide phosphate + L-proline in the mitochondrion. pyrroline-5-carboxylate reductase (m) (EC 1.5.1.2), encoded by (PYCR1) or (PYCR1).
- Nicotinamide adenine dinucleotide + L-proline → 2 proton + Nicotinamide adenine dinucleotide - reduced + 1-Pyrroline-5-carboxylate in the mitochondrion. proline oxidase (NAD), mitochondrial (EC 1.5.1.2, 1.5.99.8), encoded by PRODH. PMID 10192398.
- 2 proton + Nicotinamide adenine dinucleotide - reduced + 1-Pyrroline-5-carboxylate → Nicotinamide adenine dinucleotide + L-proline in the mitochondrion. pyrroline-5-carboxylate reductase (m) (EC 1.5.1.2), encoded by (PYCR1) or (PYCR1). PRO1x is irreversible in the other direction
- Flavin adenine dinucleotide oxidized + L-proline → proton + Flavin adenine dinucleotide reduced + 1-Pyrroline-5-carboxylate in the mitochondrion. Proline dehydrogenase (m) (EC 1.5.99.8), encoded by PRODH. PMID 10192398.
- hydrogenphosphate + 5-Methylthioadenosine → Adenine + 5-Methylthio-5-deoxy-D-ribose 1-phosphate in the cytosol. 5'-methylthioadenosine phosphorylase (EC 2.4.2.28), encoded by MTAP. PMID 16000004, 2543672, 3091600.
- 5-Methylthio-5-deoxy-D-ribose 1-phosphate ⇌ 5-Methylthio-5-deoxy-D-ribulose 1-phosphate in the cytosol. 5-methylthioribose-1-phosphate isomerase (EC 5.3.1.23), no gene assigned. PMID 2543672.
- 5-Methylthio-5-deoxy-D-ribulose 1-phosphate → H2O + 2,3-diketo-5-methylthio-1-phosphopentane in the cytosol. 5-Methylthio-5-deoxy-D-ribulose 1-phosphate dehydratase (EC 4.2.1.109), no gene assigned. PMID 2543672. JLR- Based on reaction given for B. subtilis (Sekowska A and A. Danchin paper(2002) )
- H2O + O2 + 2,3-diketo-5-methylthio-1-phosphopentane → 2 proton + hydrogenphosphate + Formate + 2-keto-4-methylthiobutyrate in the cytosol. 2,3-diketo-5-methylthio-1-phosphopentane degradation reaction, no gene assigned. PMID 2543672. JLR- based on B. subtilis and K. pneumoniae reactions (not sure about the h2o and h)
- 2 proton + L-glutamine + 2-keto-4-methylthiobutyrate → L-glutamate(1-) + L-methionine in the cytosol. 2-keto-4-methylthiobutyrate transamination, no gene assigned.
- L-glutamate(1-) + 2-keto-4-methylthiobutyrate → 2-Oxoglutarate + L-methionine in the cytosol. 2-keto-4-methylthiobutyrate transamination (EC 2.6.1.5, 2.6.1.57), no gene assigned. PMID 2543672.
- 2-Oxoglutarate + erythro-4-hydroxy-L-glutamate(1-) → L-glutamate(1-) + 4-hydroxy-2-oxoglutarate(2-) in the cytosol. L-erythro-4-Hydroxyglutamate:2-oxoglutarate aminotransferase (EC 2.6.1.1), encoded by GOT1. PMID 13948827. NCD. measured in rat liver and activity is presumed to be in mammalians; substrate erythro-4-hydroxyglutamate is found in humans
- H2O + Nicotinamide adenine dinucleotide + 4-acetamidobutanal → 2 proton + Nicotinamide adenine dinucleotide - reduced + 4-acetamidobutanoate in the mitochondrion. N4-Acetylaminobutanal:NAD+ oxidoreductase (m) (EC 1.5.1.12), encoded by (ALDH2) or (ALDH4A1) or (ALDH1B1).
- O2 + proton + Nicotinamide adenine dinucleotide phosphate - reduced + L-argininium(1+) → H2O + Nicotinamide adenine dinucleotide phosphate + N-(omega)-Hydroxyarginine in the cytosol. Nitric Oxide Synthase (intermediate forming) (EC 1.14.13.39), encoded by (NOS3) or (NOS2P2) or (NOS1) or (NOS2) or (NOS2) or (NOS2P1). PMID 7545544, 7558036.
- O2 + Nicotinamide adenine dinucleotide phosphate - reduced + N-(omega)-Hydroxyarginine → H2O + proton + Nicotinamide adenine dinucleotide phosphate + L-citrulline + Nitric oxide in the cytosol. Nitric Oxide Synthase (NO forming) (EC 1.14.13.39), encoded by (NOS3) or (NOS2P2) or (NOS1) or (NOS2) or (NOS2) or (NOS2P1). PMID 7545544, 7558036.
- O2 + 2 N-(omega)-Hydroxyarginine ⇌ 2 L-citrulline + 2 Nitric oxide in the cytosol. N-(omega)-Hydroxyarginine,NADPH:oxygen oxidoreductase (nitric-oxide-forming) Arginine and proline metabolism EC:1.14.13.39, encoded by (CYB5R1) or (CYB5R3). PMID 11125020, 7515853.
- 2 O2 + 2 Nicotinamide adenine dinucleotide phosphate - reduced + L-argininium(1+) ⇌ 2 H2O + 2 Nicotinamide adenine dinucleotide phosphate + L-citrulline + Nitric oxide in the cytosol. L-Arginine,NADPH:oxygen oxidoreductase (nitric-oxide-forming) Arginine and proline metabolism EC:1.14.13.39, encoded by SUOX. PMID 11125020, 7515853.
- O2 + 2-oxoglutarate(2-) + L-proline → CO2 + trans-4-hydroxy-L-proline + succinate(2-) in the endoplasmic reticulum. L-Proline,2-oxoglutarate:oxygen oxidoreductase (4-hydroxylating) (ER) (EC 1.14.11.2), encoded by (P4HA1) and (P4HB) or (P4HA2) and (P4HB). PMID 12714038, 2543975, 3034602.
- Acetyl-CoA + Putrescine → proton + Coenzyme A + N-acetylputrescinium in the cytosol. Putrescine acetyltransferase (EC 2.3.1.57), encoded by (SAT1) or (SAT2). PMID 12803540.
- H2O + O2 + N-acetylputrescinium → Hydrogen peroxide + Ammonium + 4-acetamidobutanal in the cytosol. N-acetylputrescine: oxygen oxireductase (deaminating) (EC 1.4.3.4), encoded by (MAOA) or (MAOB). PMID 4156831.
- H2O + Nicotinamide adenine dinucleotide + 4-acetamidobutanal → 2 proton + Nicotinamide adenine dinucleotide - reduced + 4-acetamidobutanoate in the cytosol. N4-Acetylaminobutanal:NAD+ oxidoreductase (EC 1.2.1.36), encoded by (ALDH1A2) or (ALDH7A1) or (ALDH1A1) or (ALDH3A2) or (ALDH1A2) or (ALDH9A1) or (ALDH1A2).
- H2O + O2 + Putrescine → Hydrogen peroxide + Ammonium + 4-Aminobutanal in the cytosol. Putrescine:oxygen oxidoreductase (deaminating) (EC 1.4.3.6), encoded by (AOC1) or (AOC2) or (AOC3) or (AOC2). PMID 9119395.
- Nicotinamide adenine dinucleotide + trans-4-hydroxy-L-proline ⇌ 2 proton + Nicotinamide adenine dinucleotide - reduced + L-1-Pyrroline-3-hydroxy-5-carboxylate in the cytosol. trans-4-Hydroxy-L-proline:NAD+ 5-oxidoreductase Arginine and proline metabolism EC:1.5.1.2, encoded by DBT. PMID 12514185, 3768405, 6250440, 675382.
- Nicotinamide adenine dinucleotide phosphate + trans-4-hydroxy-L-proline ⇌ 2 proton + Nicotinamide adenine dinucleotide phosphate - reduced + L-1-Pyrroline-3-hydroxy-5-carboxylate in the cytosol. trans-4-Hydroxy-L-proline:NADP+ 5-oxidoreductase Arginine and proline metabolism EC:1.5.1.2, no gene assigned. PMID 12514185, 3768405, 6250440, 675382.
- Nicotinamide adenine dinucleotide + trans-4-hydroxy-L-proline ⇌ 2 proton + Nicotinamide adenine dinucleotide - reduced + L-1-Pyrroline-3-hydroxy-5-carboxylate in the mitochondrion. trans-4-Hydroxy-L-proline:NAD+ 5-oxidoreductase Arginine and proline metabolism EC:1.5.1.2, encoded by GGCT. PMID 12514185, 3768405, 6250440, 675382.
- 2 H2O + Nicotinamide adenine dinucleotide + L-1-Pyrroline-3-hydroxy-5-carboxylate → proton + Nicotinamide adenine dinucleotide - reduced + erythro-4-hydroxy-L-glutamate(1-) in the mitochondrion. L-1-pyrroline-3-hydroxy-5-carboxylate dehydrogenase (EC 1.5.1.12), encoded by (ALDH4A1) or (ALDH4A1). PMID 12660328, 15849464, 500817.
- H2O + Nicotinamide adenine dinucleotide + L-4-hydroxyglutamic semialdehyde ⇌ 2 proton + Nicotinamide adenine dinucleotide - reduced + erythro-4-hydroxy-L-glutamate(1-) in the mitochondrion. L-4-hydroxyglutamate semialdehyde dehydrogenase, mitochondrial (EC 1.5.1.12), encoded by (ALDH4A1) or (ALDH4A1). PMID 15849464.
- erythro-4-hydroxy-L-glutamate(1-) + Oxaloacetate → L-aspartate(1-) + 4-hydroxy-2-oxoglutarate(2-) in the mitochondrion. L-erythro-4-Hydroxyglutamate:2-oxoglutarate aminotransferase 2, mitochondrial (EC 2.6.1.21), encoded by GOT2. PMID 12660328, 15849464. NCD SAB oaa -> asp-L
- 4-hydroxy-2-oxoglutarate(2-) ⇌ pyruvate + glyoxylate in the mitochondrion. 2-dehydro-3-deoxy-phosphogluconate aldolase, mitochondrial (EC 4.1.2.14), no gene assigned. PMID 12660328, 14193832, 15849464, 9783918. IT rxn is done by 4.1.2.14 and 4.1.3.16 mitochondrial isozyme - NCD
- 2-Oxoglutarate + erythro-4-hydroxy-L-glutamate(1-) → L-glutamate(1-) + 4-hydroxy-2-oxoglutarate(2-) in the mitochondrion. L-erythro-4-Hydroxyglutamate:2-oxoglutarate aminotransferase, mitochondrial (EC 2.6.1.1), encoded by GOT2. PMID 15849464.
- 2 H2O + Nicotinamide adenine dinucleotide phosphate + L-1-Pyrroline-3-hydroxy-5-carboxylate ⇌ proton + Nicotinamide adenine dinucleotide phosphate - reduced + erythro-4-hydroxy-L-glutamate(1-) in the mitochondrion. L-1-Pyrroline-3-hydroxy-5-carboxylate:NADP+ oxidoreductase Arginine and proline metabolism EC:1.5.1.12, encoded by (AI222095.1) or (AI697028.1) or (D87002.1) or (GGT1) or (GGT2P) or (GGT5) or (GGT7) or (GGTLC3) or (NM_013421.1). PMID 1286669, 2211729.
- proton + H2O + L-1-Pyrroline-3-hydroxy-5-carboxylate ⇌ L-4-hydroxyglutamic semialdehyde in the mitochondrion. L-1-Pyrroline-3-hydroxy-5-carboxylate spontaneous conversion to L-4-Hydroxyglutamate semialdehyde, mitochondrial, no gene assigned. PMID 12660328, 15849464. taken from KEGG map. No enzyme assigned, so assumed this is a non-enzymatic reaction. NCD
- Nicotinamide adenine dinucleotide phosphate + trans-4-hydroxy-L-proline ⇌ 2 proton + Nicotinamide adenine dinucleotide phosphate - reduced + L-1-Pyrroline-3-hydroxy-5-carboxylate in the mitochondrion. trans-4-Hydroxy-L-proline:NADP+ 5-oxidoreductase Arginine and proline metabolism EC:1.5.1.2, no gene assigned. PMID 12514185, 3768405, 6250440, 675382.
- Flavin adenine dinucleotide oxidized + L-proline → proton + FADH2(2-) + 1-Pyrroline-5-carboxylate in the cytosol. Proline dehydrogenase (EC 1.5.99.8), encoded by PRODH2. PMID 10192398.
- 2 proton + Nicotinamide adenine dinucleotide phosphate - reduced + 1-Pyrroline-5-carboxylate → Nicotinamide adenine dinucleotide phosphate + L-proline in the cytosol. pyrroline-5-carboxylate reductase (EC 1.5.1.2), no gene assigned. PMID 11458019.

Genes: ALDH4A1, AMD1, AGMAT, MAOA, MAOB, AZIN2, DAO, GOT1, GOT2, MTAP, ALDH1A2, ALDH7A1, ALDH1A1, ALDH3A2, ALDH9A1, ALDH2, ALDH1B1, NOS3, NOS2P2, NOS1, NOS2, NOS2P1, PYCR1, PRODH, P4HA1, P4HB, P4HA2, PRODH2, SAT1, SAT2, AOC1, AOC2, AOC3, CYB5R1, CYB5R3, SUOX, DBT, GGCT, AI222095.1, AI697028.1, D87002.1, GGT1, GGT2P, GGT5, GGT7, GGTLC3, NM_013421.1